EMBL GEMs Eikenella corrodens ATCC 23834: Glycerophospholipid metabolism (part 2 of 2)
Organism: Eikenella corrodens ATCC 23834
178 reactions and 21 genes.
The model file names no subsystems; reactions are grouped by the subsystem or pathway that their identifiers have in BiGG, VMH, KEGG or MetaCyc, so a group may be only a fragment of its pathway.

- 2-Acyl-sn-glycero-3-phosphoglycerol (n-C16:1) + H2O => Glycerophosphoglycerol + H+ + Hexadecenoate (n-C16:1) in the cytosol. Lysophospholipase L2 (2-acylglycerophosphoglycerol, n-C16:1), encoded by CKV94_RS03105.
- 2-Acyl-sn-glycero-3-phosphoethanolamine (n-C16:1) + ATP + Hexadecenoate (n-C16:1) => AMP + Phosphatidylethanolamine (dihexadec-9enoyl, n-C16:1) + Diphosphate in the cytosol. 2-acyl-glycerophospho-ethanolamine acyltransferase (n-C16:1), encoded by CKV94_RS00010.
- 2-Acyl-sn-glycero-3-phosphoglycerol (n-C16:1) + ATP + Hexadecenoate (n-C16:1) => AMP + Phosphatidylglycerol (dihexadec-9-enoyl, n-C16:1) + Diphosphate in the cytosol. 2-acyl-glycerophospho-glycerol acyltransferase (n-C16:1), encoded by CKV94_RS00010.
- 2-Acyl-sn-glycero-3-phosphoglycerol (n-C18:1) + H2O => Glycerophosphoglycerol + H+ + Octadecenoate (n-C18:1) in the cytosol. Lysophospholipase L2 (2-acylglycerophosphoglycerol, n-C18:1), encoded by CKV94_RS03105.
- H2O + Phosphatidylglycerophosphate (didodecanoyl, n-C12:0) => Phosphatidylglycerol (didodecanoyl, n-C12:0) + Phosphate in the periplasm. Phosphatidylglycerol phosphate phosphatase (periplasm, n-C14:0) (EC 3.1.3.27), encoded by CKV94_RS10235.
- 2 Phosphatidylglycerol (didodecanoyl, n-C12:0) <=> Cardiolipin (tetradodecanoyl, n-C12:0) + Glycerol in the periplasm. Cardiolipin synthase (periplasmic, n-C12:0), encoded by CKV94_RS10305 or cls.
- Cardiolipin (tetradodecanoyl, n-C12:0) + H2O => H+ + 1,2-didodecanoyl-sn-glycerol 3-phosphate + Phosphatidylglycerol (didodecanoyl, n-C12:0) in the periplasm. Cardiolipin hydrolase (periplasm, n-C12:0), no gene assigned.
- H2O + 1,2-didodecanoyl-sn-glycerol 3-phosphate => 1,2-Diacyl-sn-glycerol (didodecanoyl, n-C12:0) + Phosphate in the periplasm. Phosphatidate phosphatase (periplasmic, n-C12:0), no gene assigned.
- H2O + 1,2-didodecanoyl-sn-glycerol 3-phosphate => 1-dodecanoyl-sn-glycerol 3-phosphate + Dodecanoate (n-C12:0) + H+ in the periplasm. Phospholipase A2 (phosphatidate, n-C12:0) (periplasm) (EC 3.1.1.4), encoded by CKV94_RS07915.
- 1-dodecanoyl-sn-glycerol 3-phosphate + H2O => Dodecanoate (n-C12:0) + Glycerol 3-phosphate + H+ in the periplasm. Lysophospholipase L1 (2-acylglycerophosphotidate, n-C12:0) (periplasm) (EC 3.1.1.5), encoded by CKV94_RS03460.
- H2O + Phosphatidylglycerol (didodecanoyl, n-C12:0) => 2-Acyl-sn-glycero-3-phosphoglycerol (n-C12:0) + Dodecanoate (n-C12:0) + H+ in the periplasm. Phospholipase A1 (phosphatidylglycerol, n-C12:0) (periplasm), encoded by CKV94_RS07915.
- H2O + Phosphatidylglycerol (didodecanoyl, n-C12:0) => 1-Acyl-sn-glycero-3-phosphoglycerol (n-C12:0) + Dodecanoate (n-C12:0) + H+ in the periplasm. Phospholipase A2 (phosphatidylglycerol, n-C12:0) (periplasm), encoded by CKV94_RS07915.
- 1-Acyl-sn-glycero-3-phosphoglycerol (n-C12:0) + H2O => Dodecanoate (n-C12:0) + Glycerophosphoglycerol + H+ in the periplasm. Lysophospholipase L1 (2-acylglycerophosphoglycerol, n-C12:0) (periplasm), encoded by CKV94_RS03460.
- Glycerophosphoglycerol + H2O => Glycerol + Glycerol 3-phosphate + H+ in the periplasm. Glycerophosphodiester phosphodiesterase (Glycerophosphoglycerol) (EC 3.1.4.46), no gene assigned.
- 2 Phosphatidylglycerol (ditetradecanoyl, n-C14:0) <=> Cardiolipin (tetratetradecanoyl, n-C14:0) + Glycerol in the periplasm. Cardiolipin synthase (periplasmic, n-C14:0), encoded by CKV94_RS10305 or cls.
- Cardiolipin (tetratetradecanoyl, n-C14:0) + H2O => H+ + 1,2-ditetradecanoyl-sn-glycerol 3-phosphate + Phosphatidylglycerol (ditetradecanoyl, n-C14:0) in the periplasm. Cardiolipin hydrolase (periplasm, n-C14:0), no gene assigned.
- H2O + 1,2-ditetradecanoyl-sn-glycerol 3-phosphate => 1-tetradecanoyl-sn-glycerol 3-phosphate + H+ + Tetradecanoate (n-C14:0) in the periplasm. Phospholipase A2 (phosphatidate, n-C14:0) (periplasm) (EC 3.1.1.4), encoded by CKV94_RS07915.
- 1-tetradecanoyl-sn-glycerol 3-phosphate + H2O => Glycerol 3-phosphate + H+ + Tetradecanoate (n-C14:0) in the periplasm. Lysophospholipase L1 (2-acylglycerophosphotidate, n-C14:0) (periplasm) (EC 3.1.1.5), encoded by CKV94_RS03460.
- H2O + Phosphatidylglycerol (ditetradecanoyl, n-C14:0) => 2-Acyl-sn-glycero-3-phosphoglycerol (n-C14:0) + H+ + Tetradecanoate (n-C14:0) in the periplasm. Phospholipase A1 (phosphatidylglycerol, n-C14:0) (periplasm), encoded by CKV94_RS07915.
- H2O + Phosphatidylglycerol (ditetradecanoyl, n-C14:0) => 1-Acyl-sn-glycero-3-phosphoglycerol (n-C14:0) + H+ + Tetradecanoate (n-C14:0) in the periplasm. Phospholipase A2 (phosphatidylglycerol, n-C14:0) (periplasm), encoded by CKV94_RS07915.
- 1-Acyl-sn-glycero-3-phosphoglycerol (n-C14:0) + H2O => Glycerophosphoglycerol + H+ + Tetradecanoate (n-C14:0) in the periplasm. Lysophospholipase L1 (2-acylglycerophosphoglycerol, n-C14:0) (periplasm), encoded by CKV94_RS03460.
- 2 Phosphatidylglycerol (ditetradec-7-enoyl, n-C14:1) <=> Cardiolipin (tetratetradec-7-enoyl, n-C14:1) + Glycerol in the periplasm. Cardiolipin synthase (periplasmic, n-C14:1), encoded by CKV94_RS10305 or cls.
- Cardiolipin (tetratetradec-7-enoyl, n-C14:1) + H2O => H+ + 1,2-ditetradec-7-enoyl-sn-glycerol 3-phosphate + Phosphatidylglycerol (ditetradec-7-enoyl, n-C14:1) in the periplasm. Cardiolipin hydrolase (periplasm, n-C14:1), no gene assigned.
- H2O + 1,2-ditetradec-7-enoyl-sn-glycerol 3-phosphate => 1-tetradec-7-enoyl-sn-glycerol 3-phosphate + H+ + Tetradecenoate (n-C14:1) in the periplasm. Phospholipase A2 (phosphatidate, n-C14:1) (periplasm) (EC 3.1.1.4), encoded by CKV94_RS07915.
- 1-tetradec-7-enoyl-sn-glycerol 3-phosphate + H2O => Glycerol 3-phosphate + H+ + Tetradecenoate (n-C14:1) in the periplasm. Lysophospholipase L1 (2-acylglycerophosphotidate, n-C14:1) (periplasm) (EC 3.1.1.5), encoded by CKV94_RS03460.
- H2O + Phosphatidylglycerol (ditetradec-7-enoyl, n-C14:1) => 2-Acyl-sn-glycero-3-phosphoglycerol (n-C14:1) + H+ + Tetradecenoate (n-C14:1) in the periplasm. Phospholipase A1 (phosphatidylglycerol, n-C14:1) (periplasm), encoded by CKV94_RS07915.
- H2O + Phosphatidylglycerol (ditetradec-7-enoyl, n-C14:1) => 1-Acyl-sn-glycero-3-phosphoglycerol (n-C14:1) + H+ + Tetradecenoate (n-C14:1) in the periplasm. Phospholipase A2 (phosphatidylglycerol, n-C14:1) (periplasm), encoded by CKV94_RS07915.
- 1-Acyl-sn-glycero-3-phosphoglycerol (n-C14:1) + H2O => Glycerophosphoglycerol + H+ + Tetradecenoate (n-C14:1) in the periplasm. Lysophospholipase L1 (2-acylglycerophosphoglycerol, n-C14:1) (periplasm), encoded by CKV94_RS03460.
- 2 Phosphatidylglycerol (dihexadecanoyl, n-C16:0) <=> Cardiolipin (tetrahexadecanoyl, n-C16:0) + Glycerol in the periplasm. Cardiolipin synthase (periplasmic, n-C16:0), encoded by CKV94_RS10305 or cls.
- Cardiolipin (tetrahexadecanoyl, n-C16:0) + H2O => H+ + 1,2-dihexadecanoyl-sn-glycerol 3-phosphate + Phosphatidylglycerol (dihexadecanoyl, n-C16:0) in the periplasm. Cardiolipin hydrolase (periplasm, n-C16:0), no gene assigned.
- H2O + 1,2-dihexadecanoyl-sn-glycerol 3-phosphate => 1-hexadecanoyl-sn-glycerol 3-phosphate + H+ + Hexadecanoate (n-C16:0) in the periplasm. Phospholipase A2 (phosphatidate, n-C16:0) (periplasm) (EC 3.1.1.4), encoded by CKV94_RS07915.
- 1-hexadecanoyl-sn-glycerol 3-phosphate + H2O => Glycerol 3-phosphate + H+ + Hexadecanoate (n-C16:0) in the periplasm. Lysophospholipase L1 (2-acylglycerophosphotidate, n-C16:0) (periplasm) (EC 3.1.1.5), encoded by CKV94_RS03460.
- H2O + Phosphatidylglycerol (dihexadecanoyl, n-C16:0) => 2-Acyl-sn-glycero-3-phosphoglycerol (n-C16:0) + H+ + Hexadecanoate (n-C16:0) in the periplasm. Phospholipase A1 (phosphatidylglycerol, n-C16:0) (periplasm), encoded by CKV94_RS07915.
- H2O + Phosphatidylglycerol (dihexadecanoyl, n-C16:0) => 1-Acyl-sn-glycero-3-phosphoglycerol (n-C16:0) + H+ + Hexadecanoate (n-C16:0) in the periplasm. Phospholipase A2 (phosphatidylglycerol, n-C16:0) (periplasm), encoded by CKV94_RS07915.
- 1-Acyl-sn-glycero-3-phosphoglycerol (n-C16:0) + H2O => Glycerophosphoglycerol + H+ + Hexadecanoate (n-C16:0) in the periplasm. Lysophospholipase L1 (2-acylglycerophosphoglycerol, n-C16:0) (periplasm), encoded by CKV94_RS03460.
- 2 Phosphatidylglycerol (dihexadec-9-enoyl, n-C16:1) <=> Cardiolipin (tetrahexadec-9-enoyl, n-C16:1) + Glycerol in the periplasm. Cardiolipin synthase (periplasmic, n-C16:1), encoded by CKV94_RS10305 or cls.
- Cardiolipin (tetrahexadec-9-enoyl, n-C16:1) + H2O => H+ + 1,2-dihexadec-9-enoyl-sn-glycerol 3-phosphate + Phosphatidylglycerol (dihexadec-9-enoyl, n-C16:1) in the periplasm. Cardiolipin hydrolase (periplasm, n-C16:1), no gene assigned.
- H2O + 1,2-dihexadec-9-enoyl-sn-glycerol 3-phosphate => 1-hexadec-9-enoyl-sn-glycerol 3-phosphate + H+ + Hexadecenoate (n-C16:1) in the periplasm. Phospholipase A2 (phosphatidate, n-C16:1) (periplasm), encoded by CKV94_RS07915.
- 1-hexadec-9-enoyl-sn-glycerol 3-phosphate + H2O => Glycerol 3-phosphate + H+ + Hexadecenoate (n-C16:1) in the periplasm. Lysophospholipase L1 (2-acylglycerophosphotidate, n-C16:1) (periplasm), encoded by CKV94_RS03460.
- H2O + Phosphatidylglycerol (dihexadec-9-enoyl, n-C16:1) => 2-Acyl-sn-glycero-3-phosphoglycerol (n-C16:1) + H+ + Hexadecenoate (n-C16:1) in the periplasm. Phospholipase A1 (phosphatidylglycerol, n-C16:1) (periplasm), encoded by CKV94_RS07915.
- H2O + Phosphatidylglycerol (dihexadec-9-enoyl, n-C16:1) => 1-Acyl-sn-glycero-3-phosphoglycerol (n-C16:1) + H+ + Hexadecenoate (n-C16:1) in the periplasm. Phospholipase A2 (phosphatidylglycerol, n-C16:1) (periplasm), encoded by CKV94_RS07915.
- 1-Acyl-sn-glycero-3-phosphoglycerol (n-C16:1) + H2O => Glycerophosphoglycerol + H+ + Hexadecenoate (n-C16:1) in the periplasm. Lysophospholipase L1 (2-acylglycerophosphoglycerol, n-C16:1) (periplasm), encoded by CKV94_RS03460.
- 2 Phosphatidylglycerol (dioctadecanoyl, n-C18:0) <=> Cardiolipin (tetraoctadecanoyl, n-C18:0) + Glycerol in the periplasm. Cardiolipin synthase (periplasmic, n-C18:0), encoded by CKV94_RS10305 or cls.
- Cardiolipin (tetraoctadecanoyl, n-C18:0) + H2O => H+ + 1,2-dioctadecanoyl-sn-glycerol 3-phosphate + Phosphatidylglycerol (dioctadecanoyl, n-C18:0) in the periplasm. Cardiolipin hydrolase (periplasm, n-C18:0), no gene assigned.
- H2O + 1,2-dioctadecanoyl-sn-glycerol 3-phosphate => 1,2-Diacyl-sn-glycerol (dioctadecanoyl, n-C18:0) + Phosphate in the periplasm. Phosphatidate phosphatase (periplasmic, n-C18:0), no gene assigned.
- H2O + 1,2-dioctadecanoyl-sn-glycerol 3-phosphate => 1-octadecanoyl-sn-glycerol 3-phosphate + H+ + Octadecanoate (n-C18:0) in the periplasm. Phospholipase A2 (phosphatidate, n-C18:0) (periplasm) (EC 3.1.1.4), encoded by CKV94_RS07915.
- 1-octadecanoyl-sn-glycerol 3-phosphate + H2O => Glycerol 3-phosphate + H+ + Octadecanoate (n-C18:0) in the periplasm. Lysophospholipase L1 (2-acylglycerophosphotidate, n-C18:0) (periplasm) (EC 3.1.1.5), encoded by CKV94_RS03460.
- H2O + Phosphatidylglycerol (dioctadecanoyl, n-C18:0) => 2-Acyl-sn-glycero-3-phosphoglycerol (n-C18:0) + H+ + Octadecanoate (n-C18:0) in the periplasm. Phospholipase A1 (phosphatidylglycerol, n-C18:0) (periplasm), encoded by CKV94_RS07915.
- H2O + Phosphatidylglycerol (dioctadecanoyl, n-C18:0) => 1-Acyl-sn-glycero-3-phosphoglycerol (n-C18:0) + H+ + Octadecanoate (n-C18:0) in the periplasm. Phospholipase A2 (phosphatidylglycerol, n-C18:0) (periplasm), encoded by CKV94_RS07915.
- 1-Acyl-sn-glycero-3-phosphoglycerol (n-C18:0) + H2O => Glycerophosphoglycerol + H+ + Octadecanoate (n-C18:0) in the periplasm. Lysophospholipase L1 (2-acylglycerophosphoglycerol, n-C18:0) (periplasm), encoded by CKV94_RS03460.
- 2 Phosphatidylglycerol (dioctadec-11-enoyl, n-C18:1) <=> Cardiolipin (tetraoctadec-11-enoyl, n-C18:1) + Glycerol in the periplasm. Cardiolipin synthase (periplasmic, n-C18:1), encoded by CKV94_RS10305 or cls.
- Cardiolipin (tetraoctadec-11-enoyl, n-C18:1) + H2O => H+ + 1,2-dioctadec-11-enoyl-sn-glycerol 3-phosphate + Phosphatidylglycerol (dioctadec-11-enoyl, n-C18:1) in the periplasm. Cardiolipin hydrolase (periplasm, n-C18:1), no gene assigned.
- H2O + 1,2-dioctadec-11-enoyl-sn-glycerol 3-phosphate => 1,2-Diacyl-sn-glycerol (dioctadec-11-enoyl, n-C18:1) + Phosphate in the periplasm. Phosphatidate phosphatase (periplasmic, n-C18:1), no gene assigned.
- H2O + 1,2-dioctadec-11-enoyl-sn-glycerol 3-phosphate => 2-octadec-11-enoyl-sn-glycerol 3-phosphate + Octadecenoate (n-C18:1) in the periplasm. Phospholipase A1 (phosphatidate, n-C18:1) (periplasm), encoded by CKV94_RS07915.
- H2O + 1,2-dioctadec-11-enoyl-sn-glycerol 3-phosphate => 1-octadec-11-enoyl-sn-glycerol 3-phosphate + H+ + Octadecenoate (n-C18:1) in the periplasm. Phospholipase A2 (phosphatidate, n-C18:1) (periplasm), encoded by CKV94_RS07915.
- 1-octadec-11-enoyl-sn-glycerol 3-phosphate + H2O => Glycerol 3-phosphate + H+ + Octadecenoate (n-C18:1) in the periplasm. Lysophospholipase L1 (2-acylglycerophosphotidate, n-C18:1) (periplasm), encoded by CKV94_RS03460.
- H2O + Phosphatidylglycerol (dioctadec-11-enoyl, n-C18:1) => 2-Acyl-sn-glycero-3-phosphoglycerol (n-C18:1) + H+ + Octadecenoate (n-C18:1) in the periplasm. Phospholipase A1 (phosphatidylglycerol, n-C18:1) (periplasm), encoded by CKV94_RS07915.
- H2O + Phosphatidylglycerol (dioctadec-11-enoyl, n-C18:1) => 1-Acyl-sn-glycero-3-phosphoglycerol (n-C18:1) + H+ + Octadecenoate (n-C18:1) in the periplasm. Phospholipase A2 (phosphatidylglycerol, n-C18:1) (periplasm), encoded by CKV94_RS07915.
- 1-Acyl-sn-glycero-3-phosphoglycerol (n-C18:1) + H2O => Glycerophosphoglycerol + H+ + Octadecenoate (n-C18:1) in the periplasm. Lysophospholipase L1 (2-acylglycerophosphoglycerol, n-C18:1) (periplasm), encoded by CKV94_RS03460.
- H2O + Phosphatidylglycerophosphate (ditetradecanoyl, n-C14:0) => Phosphatidylglycerol (ditetradecanoyl, n-C14:0) + Phosphate in the periplasm. Phosphatidylglycerol phosphate phosphatase (periplasm, n-C14:0), encoded by CKV94_RS10235.
- H2O + Phosphatidylglycerophosphate (ditetradec-7-enoyl, n-C14:1) => Phosphatidylglycerol (ditetradec-7-enoyl, n-C14:1) + Phosphate in the periplasm. Phosphatidylglycerol phosphate phosphatase (periplasm, n-C14:1), encoded by CKV94_RS10235.
- H2O + Phosphatidylglycerophosphate (dihexadecanoyl, n-C16:0) => Phosphatidylglycerol (dihexadecanoyl, n-C16:0) + Phosphate in the periplasm. Phosphatidylglycerol phosphate phosphatase (periplasm, n-C16:0) (EC 3.1.3.27), encoded by CKV94_RS10235.
- H2O + Phosphatidylglycerophosphate (dihexadec-9-enoyl, n-C16:1) => Phosphatidylglycerol (dihexadec-9-enoyl, n-C16:1) + Phosphate in the periplasm. Phosphatidylglycerol phosphate phosphatase (periplasm, n-C16:1) (EC 3.1.3.27), encoded by CKV94_RS10235.
- H2O + Phosphatidylglycerophosphate (dioctadecanoyl, n-C18:0) => Phosphatidylglycerol (dioctadecanoyl, n-C18:0) + Phosphate in the periplasm. Phosphatidylglycerol phosphate phosphatase (periplasm, n-C18:0) (EC 3.1.3.27), encoded by CKV94_RS10235.
- H2O + Phosphatidylglycerophosphate (dioctadec-11-enoyl, n-C18:1) => Phosphatidylglycerol (dioctadec-11-enoyl, n-C18:1) + Phosphate in the periplasm. Phosphatidylglycerol phosphate phosphatase (periplasm, n-C18:1) (EC 3.1.3.27), encoded by CKV94_RS10235.
- H2O + Phosphatidylethanolamine (didodecanoyl, n-C12:0) => 2-Acyl-sn-glycero-3-phosphoethanolamine (n-C12:0) + Dodecanoate (n-C12:0) + H+ in the periplasm. Phospholipase A1 (phosphatidylethanolamine, n-C12:0) (periplasm), encoded by CKV94_RS07915.
- H2O + Phosphatidylethanolamine (ditetradecanoyl, n-C14:0) => 2-Acyl-sn-glycero-3-phosphoethanolamine (n-C14:0) + H+ + Tetradecanoate (n-C14:0) in the periplasm. Phospholipase A1 (phosphatidylethanolamine, n-C14:0) (periplasm), encoded by CKV94_RS07915.
- H2O + Phosphatidylethanolamine (ditetradec-7-enoyl, n-C14:1) => 2-Acyl-sn-glycero-3-phosphoethanolamine (n-C14:1) + H+ + Tetradecenoate (n-C14:1) in the periplasm. Phospholipase A1 (phosphatidylethanolamine, n-C14:1) (periplasm), encoded by CKV94_RS07915.
- H2O + Phosphatidylethanolamine (dihexadecanoyl, n-C16:0) => 2-Acyl-sn-glycero-3-phosphoethanolamine (n-C16:0) + H+ + Hexadecanoate (n-C16:0) in the periplasm. Phospholipase A1 (phosphatidylethanolamine, n-C16:0) (periplasm) (EC 3.1.1.32), encoded by CKV94_RS07915.
- H2O + Phosphatidylethanolamine (dihexadec-9enoyl, n-C16:1) => 2-Acyl-sn-glycero-3-phosphoethanolamine (n-C16:1) + H+ + Hexadecenoate (n-C16:1) in the periplasm. Phospholipase A1 (phosphatidylethanolamine, n-C16:1) (periplasm), encoded by CKV94_RS07915.
- H2O + Phosphatidylethanolamine (dioctadecanoyl, n-C18:0) => 2-Acyl-sn-glycero-3-phosphoethanolamine (n-C18:0) + H+ + Octadecanoate (n-C18:0) in the periplasm. Phospholipase A1 (phosphatidylethanolamine, n-C18:0) (periplasm) (EC 3.1.1.32), encoded by CKV94_RS07915.
- H2O + Phosphatidylethanolamine (dioctadec-11-enoyl, n-C18:1) => 2-Acyl-sn-glycero-3-phosphoethanolamine (n-C18:1) + H+ + Octadecenoate (n-C18:1) in the periplasm. Phospholipase A1 (phosphatidylethanolamine, n-C18:1) (periplasm), encoded by CKV94_RS07915.
- H2O + Phosphatidylethanolamine (didodecanoyl, n-C12:0) => 1-Acyl-sn-glycero-3-phosphoethanolamine (n-C12:0) + Dodecanoate (n-C12:0) + H+ in the periplasm. Phospholipase A2 (phosphatidylethanolamine, n-C12:0) (periplasm), encoded by CKV94_RS07915.
- 1-Acyl-sn-glycero-3-phosphoethanolamine (n-C12:0) + H2O => Dodecanoate (n-C12:0) + Sn-Glycero-3-phosphoethanolamine + H+ in the periplasm. Lysophospholipase L1 (2-acylglycerophosphoethanolamine, n-C12:0) (periplasm), encoded by CKV94_RS03460.
- H2O + Phosphatidylethanolamine (ditetradecanoyl, n-C14:0) => 1-Acyl-sn-glycero-3-phosphoethanolamine (n-C14:0) + H+ + Tetradecanoate (n-C14:0) in the periplasm. Phospholipase A2 (phosphatidylethanolamine, n-C14:0) (periplasm), encoded by CKV94_RS07915.
- 1-Acyl-sn-glycero-3-phosphoethanolamine (n-C14:0) + H2O => Sn-Glycero-3-phosphoethanolamine + H+ + Tetradecanoate (n-C14:0) in the periplasm. Lysophospholipase L1 (2-acylglycerophosphoethanolamine, n-C14:0) (periplasm), encoded by CKV94_RS03460.
- H2O + Phosphatidylethanolamine (ditetradec-7-enoyl, n-C14:1) => 1-Acyl-sn-glycero-3-phosphoethanolamine (n-C14:1) + H+ + Tetradecenoate (n-C14:1) in the periplasm. Phospholipase A2 (phosphatidylethanolamine, n-C14:1) (periplasm), encoded by CKV94_RS07915.
- 1-Acyl-sn-glycero-3-phosphoethanolamine (n-C14:1) + H2O => Sn-Glycero-3-phosphoethanolamine + H+ + Tetradecenoate (n-C14:1) in the periplasm. Lysophospholipase L1 (2-acylglycerophosphoethanolamine, n-C14:1) (periplasm), encoded by CKV94_RS03460.
- H2O + Phosphatidylethanolamine (dihexadecanoyl, n-C16:0) => 1-Acyl-sn-glycero-3-phosphoethanolamine (n-C16:0) + H+ + Hexadecanoate (n-C16:0) in the periplasm. Phospholipase A2 (phosphatidylethanolamine, n-C16:0) (periplasm), encoded by CKV94_RS07915.
- 1-Acyl-sn-glycero-3-phosphoethanolamine (n-C16:0) + H2O => Sn-Glycero-3-phosphoethanolamine + H+ + Hexadecanoate (n-C16:0) in the periplasm. Lysophospholipase L1 (2-acylglycerophosphoethanolamine, n-C16:0) (periplasm), encoded by CKV94_RS03460.
- H2O + Phosphatidylethanolamine (dihexadec-9enoyl, n-C16:1) => 1-Acyl-sn-glycero-3-phosphoethanolamine (n-C16:1) + H+ + Hexadecenoate (n-C16:1) in the periplasm. Phospholipase A2 (phosphatidylethanolamine, n-C16:1) (periplasm), encoded by CKV94_RS07915.
- 1-Acyl-sn-glycero-3-phosphoethanolamine (n-C16:1) + H2O => Sn-Glycero-3-phosphoethanolamine + H+ + Hexadecenoate (n-C16:1) in the periplasm. Lysophospholipase L1 (2-acylglycerophosphoethanolamine, n-C16:1) (periplasm), encoded by CKV94_RS03460.
- H2O + Phosphatidylethanolamine (dioctadecanoyl, n-C18:0) => 1-Acyl-sn-glycero-3-phosphoethanolamine (n-C18:0) + H+ + Octadecanoate (n-C18:0) in the periplasm. Phospholipase A2 (phosphatidylethanolamine, n-C18:0) (periplasm), encoded by CKV94_RS07915.
- 1-Acyl-sn-glycero-3-phosphoethanolamine (n-C18:0) + H2O => Sn-Glycero-3-phosphoethanolamine + H+ + Octadecanoate (n-C18:0) in the periplasm. Lysophospholipase L1 (2-acylglycerophosphoethanolamine, n-C18:0) (periplasm), encoded by CKV94_RS03460.
- H2O + Phosphatidylethanolamine (dioctadec-11-enoyl, n-C18:1) => 1-Acyl-sn-glycero-3-phosphoethanolamine (n-C18:1) + H+ + Octadecenoate (n-C18:1) in the periplasm. Phospholipase A2 (phosphatidylethanolamine, n-C18:1) (periplasm), encoded by CKV94_RS07915.
- 1-Acyl-sn-glycero-3-phosphoethanolamine (n-C18:1) + H2O => Sn-Glycero-3-phosphoethanolamine + H+ + Octadecenoate (n-C18:1) in the periplasm. Lysophospholipase L1 (2-acylglycerophosphoethanolamine, n-C18:1) (periplasm), encoded by CKV94_RS03460.